Peptidoglycan biosynthesis in Escherichia coli O157:H7 (strain TW14359 / EHEC)
Subsystem of Path2Models BMID000000142028, a genome-scale metabolic model of Escherichia coli O157:H7 (strain TW14359 / EHEC). It holds 14 reactions and 11 genes.
The model assigns no subsystems; reactions are grouped by the KEGG pathway of their KEGG reaction, so a group may be only a fragment of its pathway. Arrows are two-way because the pipeline did not curate directions.

1. UDP-N-acetylmuramoyl-L-alanyl-D-glutamyl-meso-2,6-diaminoheptanedioate:D-alanyl-D-alanine ligase(ADP-forming), EC 6.3.2.10, 6.3.2.15
   H(+) + UDP-N-acetylmuramoyl-L-alanyl-D-glutamyl-6-carboxy-L-lysyl-D-alanyl-D-alanine + ADP + phosphate <=> UDP-N-acetylmuramoyl-L-alanyl-D-gamma-glutamyl-meso-2,6-diaminoheptanedioate(4-) + ATP + D-alanyl-D-alanine  (intracellular)
   Genes: ECSP_0089

2. D-alanine:D-alanine ligase (ADP-forming), EC 6.3.2.4
   H(+) + D-alanyl-D-alanine + ADP + phosphate <=> 2 D-alanine zwitterion + ATP  (intracellular)
   Genes: ECSP_0095 or ECSP_0441

3. UDP-N-acetylmuramoyl-L-alanyl-D-glutamyl-L-lysine:alanyl-D-alanine ligase (ADP-forming), EC 6.3.2.10
   H(+) + ADP + UDP-N-acetyl-alpha-D-muramoyl-L-alanyl-gamma-D-glutamyl-L-lysyl-D-alanyl-D-alanine + phosphate <=> ATP + D-alanyl-D-alanine + UDP-N-acetylmuramoyl-L-alanyl-D-gamma-glutamyl-L-lysine(3-)  (intracellular)
   Genes: ECSP_0089

4. UDP-N-acetylmuramoyl-L-alanyl-D-glutamate:(L)-meso-2,6-diaminoheptanedioate gamma-ligase (ADP-forming), EC 6.3.2.13
   H(+) + UDP-N-acetylmuramoyl-L-alanyl-D-gamma-glutamyl-meso-2,6-diaminoheptanedioate(4-) + ADP + phosphate <=> ATP + meso-2,6-diaminopimelic acid dizwitterion + UDP-N-acetylmuramoyl-L-alanyl-D-glutamate(4-)  (intracellular)
   Genes: ECSP_0088

5. UDP-N-acetylmuramoyl-L-alanine:D-glutamate ligase(ADP-forming), EC 6.3.2.9
   H(+) + ADP + phosphate + UDP-N-acetylmuramoyl-L-alanyl-D-glutamate(4-) <=> UDP-N-acetylmuramoyl-L-alaninate(3-) + ATP + D-glutamate  (intracellular)
   Genes: ECSP_0091

6. UDP-N-acetylmuramate:L-alanine ligase (ADP-forming), EC 6.3.2.8
   H(+) + UDP-N-acetylmuramoyl-L-alaninate(3-) + ADP + phosphate <=> ATP + L-alanine zwitterion + UDP-N-acetyl-alpha-D-muramate  (intracellular)
   Genes: ECSP_0094

7. UDP-N-acetylmuramate:NADP+ oxidoreductase, EC 1.1.1.158
   H(+) + NADH(2-) + UDP-N-acetyl-3-O-(1-carboxylatovinyl)-alpha-D-glucosamine <=> UDP-N-acetyl-alpha-D-muramate + NAD(+)  (intracellular)
   Genes: ECSP_5043

8. UDP-N-acetylmuramate:NADP+ oxidoreductase, EC 1.1.1.158
   H(+) + UDP-N-acetyl-3-O-(1-carboxylatovinyl)-alpha-D-glucosamine + NADPH <=> NADP(+) + UDP-N-acetyl-alpha-D-muramate  (intracellular)
   Genes: ECSP_5043

9. undecaprenyl-diphosphate phosphohydrolase, EC 3.6.1.27
   H2O + Undecaprenyl diphosphate <=> H(+) + ditrans,octacis-undecaprenyl phosphate + phosphate  (intracellular)
   Genes: ECSP_4030

10. UDPMurAc(oyl-L-Ala-D-gamma-Glu-L-Lys-D-Ala-D-Ala):undecaprenyl-phosphate phospho-N-acetylmuramoyl-pentapeptide-transferase, EC 2.7.8.13
   undecaprenyldiphosphonato-N-acetylmuramoyl-L-alanyl-D-gamma-glutamyl-L-lysyl-D-alanyl-D-alanine + UMP(2-) <=> UDP-N-acetyl-alpha-D-muramoyl-L-alanyl-gamma-D-glutamyl-L-lysyl-D-alanyl-D-alanine + ditrans,octacis-undecaprenyl phosphate  (intracellular)
   Genes: ECSP_0090

11. UDP-N-acetylmuramoyl-L-alanyl-gamma-D-glutamyl-meso-2,6-diaminopimeloyl-D-alanyl-D-alanine:undecaprenyl-phosphate phospho-N-acetylmuramoyl-pentapeptide-transferase, EC 2.7.8.13
   UDP-N-acetylmuramoyl-L-alanyl-D-glutamyl-6-carboxy-L-lysyl-D-alanyl-D-alanine + ditrans,octacis-undecaprenyl phosphate <=> N-acetylmuramoyl-L-alanyl-D-glutamyl-meso-2,6-diaminopimelyl-D-alanyl-D-alanine-diphosphoundecaprenol + UMP(2-)  (intracellular)
   Genes: ECSP_0090

12. UDP-N-acetyl-D-glucosamine:undecaprenyl-diphospho-N-acetylmuramoyl-L-alanyl-gamma-D-glutamyl-meso-2,6-diaminopimeloyl-D-alanyl-D-alanine 4-beta-N-acetylglucosaminlytransferase, EC 2.4.1.227
   H(+) + N-acetylmuramoyl-L-alanyl-D-glutamyl-meso-2,6-diaminopimelyl-D-alanyl-D-alanine-diphosphoundecaprenyl-N-acetylglucosamine + UDP <=> N-acetylmuramoyl-L-alanyl-D-glutamyl-meso-2,6-diaminopimelyl-D-alanyl-D-alanine-diphosphoundecaprenol + UDP-N-acetyl-alpha-D-glucosamine(2-)  (intracellular)
   Genes: ECSP_0093

13. Phosphoenolpyruvate:UDP-N-acetyl-D-glucosamine 1-carboxyvinyl-transferase, EC 2.5.1.7
   UDP-N-acetyl-alpha-D-glucosamine(2-) + phosphoenolpyruvate <=> UDP-N-acetyl-3-O-(1-carboxylatovinyl)-alpha-D-glucosamine + phosphate  (intracellular)
   Genes: ECSP_4164

14. UDP-N-acetyl-D-glucosamine:N-acetyl-alpha-D-muramyl(oyl-L-Ala-gamma-D-Glu-L-Lys-D-Ala-D-Ala)-diphosphoundecaprenol 4-beta-N-acetylglucosaminlytransferase, EC 2.4.1.227
   H(+) + undecaprenyldiphosphonato-N-acetyl-(N-acetylglucosaminyl)muramoyl-L-alanyl-gamma-D-glutamyl-L-lysyl-D-alanyl-D-alanine + UDP <=> undecaprenyldiphosphonato-N-acetylmuramoyl-L-alanyl-D-gamma-glutamyl-L-lysyl-D-alanyl-D-alanine + UDP-N-acetyl-alpha-D-glucosamine(2-)  (intracellular)
   Genes: ECSP_0093

Genes: ECSP_0089, ECSP_0088, ECSP_0094, ECSP_0091, ECSP_0095, ECSP_0441, ECSP_4164, ECSP_5043, ECSP_4030, ECSP_0093, ECSP_0090